One subsystem of AGORA2 Escherichia coli 1827 70, a genome-scale metabolic model of Escherichia coli 1827 70, version 2.01: 3 reactions and 2 genes.

1. 3-Hydroxy-OPC4-CoA :NAD+ Oxidoreductase
   3-Hydroxy-OPC4-CoA + NAD+ ⇌ 3-Oxo-OPC4-CoA + H+ + NADH  (cytosol)
   Genes: EC182770_RS20350 or EC182770_RS12275

2. 3-Hydroxy-OPC6-CoA:NAD+ Oxidoreductase
   3-Hydroxy-OPC6-CoA + NAD+ ⇌ 3-Oxo-OPC6-CoA + H+ + NADH  (cytosol)
   Genes: EC182770_RS20350 or EC182770_RS12275

3. 3-Hydroxy-OPC8-CoA:NAD+ Oxidoreductase
   3-Hydroxy-OPC8-CoA + NAD+ ⇌ 3-Oxo-OPC8-CoA + H+ + NADH  (cytosol)
   Genes: EC182770_RS20350 or EC182770_RS12275

Subsystem: Fatty acid biosynthesis